One subsystem of reconB (resendislab/Modeling_Heterogeneity_Cancer_Metabolism_MICOM), a genome-scale metabolic model of Homo sapiens: 10 reactions and 7 genes.

- water + 2 ATP(4-) + hydrogencarbonate + L-glutamine => 2 ADP(3-) + 2 proton + hydrogenphosphate + L-glutamate(1-) + carbamoyl phosphate(2-) in the cytoplasm. carbamoyl-phosphate synthase (glutamine-hydrolysing) (EC 6.3.5.5), encoded by CAD [HGNC:1424].
- L-aspartate(1-) + carbamoyl phosphate(2-) <=> proton + hydrogenphosphate + N-carbamoyl-L-aspartate(2-) in the cytoplasm. aspartate carbamoyltransferase (reversible) (EC 2.1.3.2), encoded by CAD [HGNC:1424]. PMID 2565865, 8619816.
- water + (S)-dihydroorotate <=> proton + N-carbamoyl-L-aspartate(2-) in the cytoplasm. dihydroorotase (EC 3.5.2.3), encoded by CAD [HGNC:1424]. PMID 2565865, 8619816.
- proton + orotidine 5'-phosphate(3-) => carbon dioxide + UMP(2-) in the cytoplasm. orotidine-5-phosphate decarboxylase (EC 4.1.1.23), encoded by UMPS [HGNC:12563]. PMID 3279416, 6574608, 6893554, 9042911.
- diphosphate(3-) + orotidine 5'-phosphate(3-) <=> 5-O-phosphonato-alpha-D-ribofuranosyl diphosphate(5-) + orotate in the cytoplasm. orotate phosphoribosyltransferase (EC 2.4.2.10), encoded by UMPS [HGNC:12563]. PMID 3279416, 6574608, 6893554, 9042911.
- ATP(4-) + uridine => ADP(3-) + proton + UMP(2-) in the cytoplasm. uridine kinase (ATP:Uridine) (EC 2.7.1.48), encoded by UCK2 [HGNC:12562] or UCK1 [HGNC:14859] or UCKL1 [HGNC:15938]. PMID 11306702, 12199906, 8812458.
- dATP(4-) + dTMP(2-) <=> dADP(3-) + dTDP(3-) in the mitochondrion. RE0452 (EC 2.7.4.9), no gene assigned. PMID 8024690.
- dATP(4-) + dTDP(3-) <=> dADP(3-) + dTTP(4-) in the cytoplasm. RE0453 (EC 2.7.4.6), no gene assigned. PMID 3026468.
- proton + phosphoenolpyruvate + dTDP(3-) <=> pyruvate + dTTP(4-) in the cytoplasm. RE2954 (EC 2.7.1.40), encoded by PKM [HGNC:9021]. PMID 10585400, 8967971.
- coenzyme Q10 [mitochondrion] + (S)-dihydroorotate [cytoplasm] => ubiquinol-10 [mitochondrion] + orotate [cytoplasm]. dihydoorotic acid dehydrogenase (quinone10) (EC 1.3.3.1), encoded by DHODH [HGNC:2867]. PMID 10727948, 9693067. _06-15-05 - EC 1.3.3.1 IT based on Bader et al, 1998, Prot. Expr. Purif,., 13,414-422 (I guess it is ubiquinone but i am not sure ) (needs FMN as cofactor) v(enzyme is located in inner-membrane of mitochondria, reaction take place in cytosol (Fig. 8 Rawls et al PMID: 10727948 )

Subsystem: Pyrimidine synthesis